Fructose and mannose metabolism in Robertmurraya massiliosenegalensis JC6
Subsystem of 1034347.3 (emmamglass/ProbioticsAndWomensHealth), a genome-scale metabolic model of Robertmurraya massiliosenegalensis JC6. It holds 13 reactions and 19 genes.
The model file names no subsystems; reactions are grouped by the subsystem or pathway that their identifiers have in BiGG, VMH, KEGG or MetaCyc, so a group may be only a fragment of its pathway.
Identifiers like dat:HRM2_08670 are KEGG genes, often of other species, which seem to stand in for this genome's matching genes.

1. Protein-N(pai)-phosphohistidine:sugar N(pai)-phosphotransferase (rxn06224_c), EC 2.7.1.69
   D-Mannitol + Protein N-pros-phosphohistidine <=> 1-O-phosphonato-D-mannitol + Protein histidine  (cytosol)
   Genes: dat:HRM2_08670 or bacq:DOE78_20160

2. Protein-N(pai)-phosphohistidine:sugar N(pai)-phosphotransferase (rxn15351_c), EC 2.7.1.69
   beta-D-Mannose + Protein N-pros-phosphohistidine <=> D-mannose-6-phosphate + Protein histidine  (cytosol)
   Genes: lzh:D1B17_12095

3. D-mannose-6-phosphate aldose-ketose-isomerase (rxn32684_c), EC 5.3.1.8
   D-mannose-6-phosphate <=> 6-O-phosphonato-beta-D-fructofuranose  (cytosol)
   Genes: abs:AZOBR_p60091

4. ATP:D-fructose 6-phosphotransferase (rxn32658_c), EC 2.7.1.1, 2.7.1.4
   ATP + D-Fructose <=> ADP + H+ + 6-O-phosphonato-beta-D-fructofuranose  (cytosol)
   Genes: cthm:CFE_0367 or micg:GJV80_01630

5. D-Mannitol-1-Phosphate:Nad+ 5-Oxidoreductase (rxn15354_c), EC 1.1.1.140
   D-mannitol-1-phosphate + NAD <=> NADH + H+ + 6-O-phosphonato-beta-D-fructofuranose  (cytosol)
   Genes: bacq:DOE78_20150

6. D-Mannose 6-phosphate 1,6-phosphomutase (rxn32754_c), EC 5.4.2.8
   D-Mannose1-phosphate <=> D-mannose-6-phosphate  (cytosol)
   Genes: sulr:B649_05365 or salb:XNR_5456

7. Protein-N(pai)-phosphohistidine:sugar N(pai)-phosphotransferase (rxn06348_c), EC 2.7.1.69
   D-Fructose + Protein N-pros-phosphohistidine <=> D-fructose-1-phosphate + Protein histidine  (cytosol)
   Genes: bacq:DOE78_15090

8. Fructose-1-Phosphate Kinase (rxn30019_c), EC 2.7.1.56
   D-fructose-1-phosphate + ATP <=> D-fructose-1,6-bisphosphate + ADP + H+  (cytosol)
   Genes: bmet:BMMGA3_09680

9. D-Fructose 1-phosphate D-glyceraldehyde-3-phosphate-lyase (rxn38459_c), EC 4.1.2.13
   D-fructose-1-phosphate <=> Glycerone-phosphate + D-Glyceraldehyde  (cytosol)
   Genes: gst:HW35_09230

10. Mannose-1-Phosphate Guanylyltransferase (rxn33633_c), EC 2.7.7.13
   D-Mannose1-phosphate + GTP => GDP-mannose + PPi  (cytosol)
   Genes: abs:AZOBR_p60091 or sulr:B649_05365 or salb:XNR_5456 or ful:C4N20_04100

11. D-Allose-6-Phosphate Aldose-Ketose-Isomerase (rxn08113_c), EC 5.3.1.-
   D-Allose 6-phosphate <=> Allulose 6-phosphate  (cytosol)
   Genes: hor:Hore_17930 or bon:A361_25945 or pcay:FRD00_24375

12. L-Fucose Aldose-Ketose-Isomerase (rxn02263_c), EC 5.3.1.25, 5.3.1.3
   L-Fucose <=> L-Fuculose  (cytosol)
   Genes: pow:IJ21_37970 or plut:EI981_11130

13. alpha-D-Glucose aldose-ketose-isomerase (rxn32387_c), EC 5.3.1.5
   ALPHA-D-GLUCOSE <=> D-Fructose  (cytosol)
   Genes: gtn:GTNG_1757